A KEGG organism pathway
Organism: Arthrobacter sp. NyZ413 (Prokaryotes > Bacteria > Actinomycetota > Arthrobacter)
Genes are placed on KEGG's reference pathway by orthology. The organism may not use every step.

Reaction sequence 1 (genes listed for only part of it)
(1) Acetyl-CoA => Pyruvate. Reaction R01196 or R10866. No gene is listed for this step.
(2) Pyruvate => Phosphoenolpyruvate. ATP + Pyruvate + H2O <=> AMP + Phosphoenolpyruvate + Orthophosphate (R00199, EC 2.7.9.2). Catalysed by pyruvate, water dikinase: ppsA (ABCW42_21725).
(3) Phosphoenolpyruvate => Oxaloacetate. Orthophosphate + Oxaloacetate <=> H2O + Phosphoenolpyruvate + CO2 (R00345, EC 4.1.1.31). Catalysed by phosphoenolpyruvate carboxylase: ppc (ABCW42_02235).
  Alternative to steps 2-3: Pyruvate => Oxaloacetate. ATP + Pyruvate + HCO3- <=> ADP + Orthophosphate + Oxaloacetate (R00344, EC 6.4.1.1). Catalysed by pyruvate carboxylase: ABCW42_07900.
(4) Oxaloacetate => (S)-Malate. Reaction R00342. No gene is listed for this step.
(5) (S)-Malate <=> Fumarate. (S)-Malate <=> Fumarate + H2O (R01082, EC 4.2.1.2). Catalysed by fumarate hydratase, class II: ABCW42_06110.
(6) Fumarate <=> Succinate. Quinone + Succinate <=> Hydroquinone + Fumarate (R02164, EC 1.3.5.1). Catalysed by succinate dehydrogenase flavoprotein subunit: sdhA (ABCW42_05860); succinate dehydrogenase iron-sulfur subunit: ABCW42_05855; succinate dehydrogenase cytochrome b subunit: sdhC (ABCW42_05870); succinate dehydrogenase membrane anchor subunit: ABCW42_05865.
(7) Succinate => Succinyl-CoA. ATP + Succinate + CoA <=> ADP + Orthophosphate + Succinyl-CoA (R00405, EC 6.2.1.5). Catalysed by succinyl-CoA synthetase alpha subunit: sucD (ABCW42_04705); succinyl-CoA synthetase beta subunit: sucC (ABCW42_04700).
(8) Succinyl-CoA => 2-Oxoglutarate. Reaction R01197. No gene is listed for this step.
(9) 2-Oxoglutarate => Isocitrate. Isocitrate + NADP+ <=> 2-Oxoglutarate + CO2 + NADPH + H+ (R00267, EC 1.1.1.42). Catalysed by isocitrate dehydrogenase: ABCW42_05655.
(10) Isocitrate => cis-Aconitate. Isocitrate <=> cis-Aconitate + H2O (R01900, EC 4.2.1.3). Catalysed by aconitate hydratase A / 2-methylisocitrate dehydratase: ABCW42_08360.
(11) cis-Aconitate => Citrate. Citrate <=> cis-Aconitate + H2O (R01325, EC 4.2.1.3). Catalysed by aconitate hydratase A / 2-methylisocitrate dehydratase: ABCW42_08360.
(12) Citrate => (3S)-Citryl-CoA. Reaction R01322. No gene is listed for this step.
(13) (3S)-Citryl-CoA => Oxaloacetate + Acetyl-CoA. Reaction R00354. No gene is listed for this step.

Further reactions
  Acetoacetyl-CoA => Acetyl-CoA. 2 Acetyl-CoA <=> CoA + Acetoacetyl-CoA (R00238, EC 2.3.1.9). Catalysed by acetyl-CoA C-acetyltransferase: ABCW42_01495, ABCW42_06020, ABCW42_11675, ABCW42_11825, ABCW42_15635.
  Formate + Tetrahydrofolate => 10-Formyltetrahydrofolate. Tetrahydrofolate + Formate + ATP <=> ADP + Orthophosphate + 10-Formyltetrahydrofolate (R00943, EC 6.3.4.3). Catalysed by formate--tetrahydrofolate ligase: ABCW42_15235.
  10-Formyltetrahydrofolate => 5,10-Methenyltetrahydrofolate. 5,10-Methenyltetrahydrofolate + H2O <=> 10-Formyltetrahydrofolate + H+ (R01655, EC 3.5.4.9). Catalysed by methylenetetrahydrofolate dehydrogenase (NADP+) / methenyltetrahydrofolate cyclohydrolase: ABCW42_04885, ABCW42_05790; methenyltetrahydrofolate cyclohydrolase: ABCW42_04890.
  5,10-Methenyltetrahydrofolate => 5,10-Methylenetetrahydrofolate. 5,10-Methylenetetrahydrofolate + NADP+ <=> 5,10-Methenyltetrahydrofolate + NADPH (R01220, EC 1.5.1.5). Catalysed by methylenetetrahydrofolate dehydrogenase (NADP+) / methenyltetrahydrofolate cyclohydrolase: ABCW42_04885, ABCW42_05790.
  5,10-Methylenetetrahydrofolate => 5-Methyltetrahydrofolate. 5-Methyltetrahydrofolate + NAD+ <=> 5,10-Methylenetetrahydrofolate + NADH + H+ (R07168, EC 1.5.1.54). Catalysed by methylenetetrahydrofolate reductase (NADH): ABCW42_12350, ABCW42_18145.
  Acetyl phosphate <=> Acetate. ATP + Acetate <=> ADP + Acetyl phosphate (R00315, EC 2.7.2.1). Catalysed by acetate kinase: ABCW42_09095.
  Acetate => Acetyl-CoA. ATP + Acetate + CoA <=> AMP + Diphosphate + Acetyl-CoA (R00235, EC 6.2.1.1). Catalysed by acetyl-CoA synthetase: ABCW42_01565, acs (ABCW42_08510), acs (ABCW42_17165).

This pathway is Carbon fixation pathways in prokaryotes - Arthrobacter sp. NyZ413.
KEGG pathway artn00720
Class: Metabolism > Energy metabolism
